Pathway: Biosynthesis of unsaturated fatty acids - Mycobacterium tuberculosis BT2
KEGG pathway mtuu01040
Organism: Mycobacterium tuberculosis BT2 (Prokaryotes > Bacteria > Actinomycetota > Mycobacterium)
Projected from a reference pathway through KEGG orthologs, so not all of it need apply to this organism.
Class: Metabolism > Lipid metabolism

[Reactions]
Palmitoyl-CoA => Hexadecanoic acid. Palmitoyl-CoA + H2O <=> CoA + Hexadecanoic acid (R01274, EC 3.1.2.20). Catalysed by acyl-CoA thioesterase II: tesB2 (HKBT2_2751), tesB1 (HKBT2_1714).
Octadecanoyl-[acyl-carrier protein] => Oleoyl-[acyl-carrier protein]. Octadecanoyl-[acyl-carrier protein] + 2 Reduced ferredoxin + Oxygen + 2 H+ <=> Oleoyl-[acyl-carrier protein] + 2 Oxidized ferredoxin + 2 H2O (R03370, EC 1.14.19.2). Catalysed by acyl-[acyl-carrier protein] desaturase: desA1 (HKBT2_0866); acyl-[acyl-carrier protein] desaturase: desA2 (HKBT2_1165).
Links Stearoyl-CoA and Oleoyl-CoA. Stearoyl-CoA + NADPH + H+ + Oxygen <=> Oleoyl-CoA + NADP+ + 2 H2O (R12048, EC 1.14.19.-). Catalysed by NADPH-dependent stearoyl-CoA 9-desaturase: HKBT2_3413; stearoyl-CoA 9-desaturase NADPH oxidoreductase: HKBT2_3414.
